One subsystem of Results_151006_Anaerobic_0.25_iMM904_NADcorrected_1127_FTHFLm_Rintala_Anaerobic_g_m_n_c (tlawrence3/Tasmanian-Devil), a genome-scale metabolic model of Saccharomyces cerevisiae S288C: 4 reactions and 2 genes.
The model file names no subsystems; reactions are grouped by the subsystem or pathway that their identifiers have in BiGG, VMH, KEGG or MetaCyc, so a group may be only a fragment of its pathway.

reaction | equation | compartment | EC | gene rule | PMID
1 pyrroline 5 carboxylate dehydrogenase  mitochondrial | 1 Pyrroline 5 carboxylate -> L_Glutamate | mitochondrion | 1.2.1.88, 1.5.1.12 | - | -
Glutamine synthetase | L_Glutamate -> L_Glutamine | cytosol | 6.3.1.2 | GLN1 [YPR035W] | -
Glutaminase | L_Glutamine -> L_Glutamate | cytosol | 1.4.1.13, 1.4.7.1, 3.5.1.2 | - | -
Glutamate synthase  NADH2 | 2_Oxoglutarate + L_Glutamine -> 2 L_Glutamate | cytosol | 1.4.1.14 | GLT1 [YDL171C] | -

Subsystem: Glutamate metabolism